Glycine and Serine Metabolism in Lactobacillus oligofermentans DSM 15707 LMG 22743
Subsystem of EMBL GEMs Lactobacillus oligofermentans DSM 15707 LMG 22743, a genome-scale metabolic model of Lactobacillus oligofermentans DSM 15707 LMG 22743. It holds 7 reactions and 7 genes.
The model file names no subsystems; reactions are grouped by the subsystem or pathway that their identifiers have in BiGG, VMH, KEGG or MetaCyc, so a group may be only a fragment of its pathway.

1. D-serine dehydrogenase
   Nicotinamide adenine dinucleotide phosphate + D-Serine <=> 2-Aminomalonate semialdehyde + H+ + Nicotinamide adenine dinucleotide phosphate - reduced  (cytosol)
   Genes: WP_057889111.1

2. L-serine dehydrogenase, EC 1.1.1.276
   Nicotinamide adenine dinucleotide phosphate + L-Serine <=> 2-Aminomalonate semialdehyde + H+ + Nicotinamide adenine dinucleotide phosphate - reduced  (cytosol)
   Genes: WP_057889111.1

3. Glycine hydroxymethyltransferase, reversible, EC 2.1.2.1
   L-Serine + 5,6,7,8-Tetrahydrofolate <=> Glycine + H2O + 5,10-Methylenetetrahydrofolate  (cytosol)
   Genes: WP_057889331.1

4. Glycine C-acetyltransferase, EC 2.3.1.37
   Acetyl-CoA + Glycine <=> L-2-Amino-3-oxobutanoate + Coenzyme A  (cytosol)

5. Phosphoglycerate dehydrogenase, EC 1.1.1.95
   3-Phospho-D-glycerate + Nicotinamide adenine dinucleotide => 3-Phosphohydroxypyruvate + H+ + Nicotinamide adenine dinucleotide - reduced  (cytosol)
   Genes: WP_057889901.1 or WP_057890128.1 or WP_083478589.1

6. Phosphoserine transaminase, EC 2.6.1.52
   3-Phosphohydroxypyruvate + L-Glutamate => 2-Oxoglutarate + O-Phospho-L-serine  (cytosol)
   Genes: WP_057889902.1

7. Sarcosine oxidase, EC 1.5.3.1
   H2O + O2 + Sarcosine => Formaldehyde + Glycine + Hydrogen peroxide  (cytosol)
   Genes: WP_057890581.1